YL58 (AGStecher/OMM12-Resource): chlorosalicylate degradation
Organism: Blautia producta
3 reactions and 1 gene.

- H+ + NADH + Maleylacetate => NAD + 3-Oxoadipate in the cytosol. 3-oxoadipate:NAD+ oxidoreductase (EC 1.3.1.32), encoded by QQQ94016_1.
- H+ + NADPH + Maleylacetate => NADP + 3-Oxoadipate in the cytosol. 3-oxoadipate:NADP+ oxidoreductase (EC 1.3.1.32), encoded by QQQ94016_1.
- H+ + NADH + 5-Methylmaleylacetate => NAD + 2-Methyl-3-oxoadipate in the cytosol. maleylacetate reductase (EC 1.3.1.32), encoded by QQQ94016_1.